One subsystem of AGORA2 Escherichia coli P12b, a genome-scale metabolic model of Escherichia coli P12b, version 2.01: 28 reactions and 26 genes.

reaction | equation | compartment | EC | gene rule | PMID
5-dehydro-D-gluconate reductase | 5-Dehydro-D-gluconate + proton + Nicotinamide adenine dinucleotide phosphate - reduced <=> D-gluconate + Nicotinamide adenine dinucleotide phosphate | cytosol | 1.1.1.69 | Escherichia_coli_P12b__.RAST.CDS.4900 | -
gluconokinase | ATP + D-gluconate => 6-Phospho-D-gluconate + ADP + proton | cytosol | 2.7.1.12 | Escherichia_coli_P12b__.RAST.CDS.3979 or Escherichia_coli_P12b__.RAST.CDS.4902 | -
6-phosphogluconate dehydratase | 6-Phospho-D-gluconate => 2-Dehydro-3-deoxy-D-gluconate 6-phosphate + Water | cytosol | 4.2.1.12 | Escherichia_coli_P12b__.RAST.CDS.1376 | -
2-dehydro-3-deoxy-phosphogluconate aldolase | 2-Dehydro-3-deoxy-D-gluconate 6-phosphate => Glyceraldehyde 3-phosphate + Pyruvate | cytosol | 4.1.2.14 | - | -
2-Deoxy-D-ribose-5-phosphate acetaldehyde-lyase | 2-deoxy-D-ribose 5-phosphate(2-) <=> Acetaldehyde + Glyceraldehyde 3-phosphate | cytosol | 4.1.2.4 | Escherichia_coli_P12b__.RAST.CDS.5002 | -
Transaldolase | Glyceraldehyde 3-phosphate + Sedoheptulose 7-phosphate <=> D-Erythrose 4-phosphate + D-Fructose 6-phosphate | cytosol | 2.2.1.2 | Escherichia_coli_P12b__.RAST.CDS.890 or Escherichia_coli_P12b__.RAST.CDS.4558 or Escherichia_coli_P12b__.RAST.CDS.7 or Escherichia_coli_P12b__.RAST.CDS.2893 | -
Sedoheptulose 1,7-bisphosphate D-glyceraldehyde-3-phosphate-lyase | Sedoheptulose 1,7-bisphosphate <=> Dihydroxyacetone phosphate + D-Erythrose 4-phosphate | cytosol | 4.1.2.13 | Escherichia_coli_P12b__.RAST.CDS.3406 or Escherichia_coli_P12b__.RAST.CDS.2466 | -
Transketolase | D-Erythrose 4-phosphate + D-xylulose 5-phosphate(2-) <=> D-Fructose 6-phosphate + Glyceraldehyde 3-phosphate | cytosol | 2.2.1.1 | Escherichia_coli_P12b__.RAST.CDS.2894 or Escherichia_coli_P12b__.RAST.CDS.3416 | -
Transketolase | alpha-D-Ribose 5-phosphate + D-xylulose 5-phosphate(2-) <=> Glyceraldehyde 3-phosphate + Sedoheptulose 7-phosphate | cytosol | 2.2.1.1 | Escherichia_coli_P12b__.RAST.CDS.2894 or Escherichia_coli_P12b__.RAST.CDS.3416 | -
ATPSedoheptulose 7-phosphate 1-phosphotransferase | ATP + Sedoheptulose 7-phosphate => ADP + proton + Sedoheptulose 1,7-bisphosphate | cytosol | 2.7.1.11 | Escherichia_coli_P12b__.RAST.CDS.4522 | -
Phosphogluconate Dehydrogenase | 6-Phospho-D-gluconate + Nicotinamide adenine dinucleotide phosphate => Carbon dioxide + Nicotinamide adenine dinucleotide phosphate - reduced + D-ribulose 5-phosphate(2-) | cytosol | 1.1.1.351, 1.1.1.44 | Escherichia_coli_P12b__.RAST.CDS.2403 | -
Ribulose 5-Phosphate 3-Epimerase | D-ribulose 5-phosphate(2-) <=> D-xylulose 5-phosphate(2-) | cytosol | 5.1.3.1 | Escherichia_coli_P12b__.RAST.CDS.3924 | -
Ribose-5-Phosphate Isomerase | alpha-D-Ribose 5-phosphate <=> D-ribulose 5-phosphate(2-) | cytosol | 5.3.1.6 | Escherichia_coli_P12b__.RAST.CDS.3395 or Escherichia_coli_P12b__.RAST.CDS.4705 | -
phosphogluconate dehydrogenase, NAD-dependent | 6-Phospho-D-gluconate + Nicotinamide adenine dinucleotide => Carbon dioxide + Nicotinamide adenine dinucleotide - reduced + D-ribulose 5-phosphate(2-) | cytosol | - | Escherichia_coli_P12b__.RAST.CDS.2403 | -
Deoxyribokinase | ATP + 2-deoxy-D-ribose => 2-deoxy-D-ribose 5-phosphate(2-) + ADP + proton | cytosol | 2.7.1.15 | Escherichia_coli_P12b__.RAST.CDS.4363 | -
2-Deoxy-D-Ribose 1-Phosphate 1, 5-Phosphomutase Ec:5.4.2.7 | 2-Deoxy-D-ribose 1-phosphate <=> 2-deoxy-D-ribose 5-phosphate(2-) | cytosol | 5.4.2.7 | Escherichia_coli_P12b__.RAST.CDS.5004 | -
beta-D-Glucose-6-phosphateNADP+ 1-oxoreductase | beta-D-glucose 6-phosphate + Nicotinamide adenine dinucleotide phosphate <=> 6-phospho-D-glucono-1,5-lactone + proton + Nicotinamide adenine dinucleotide phosphate - reduced | cytosol | 1.1.1.49 | Escherichia_coli_P12b__.RAST.CDS.1375 | -
6-Phosphogluconolactonase | 6-phospho-D-glucono-1,5-lactone + Water => 6-Phospho-D-gluconate + proton | cytosol | 3.1.1.31 | Escherichia_coli_P12b__.RAST.CDS.787 | -
glucose 6-phosphate dehydrogenase | D-Glucose 6-phosphate + Nicotinamide adenine dinucleotide phosphate => 6-phospho-D-glucono-1,5-lactone + proton + Nicotinamide adenine dinucleotide phosphate - reduced | cytosol | - | Escherichia_coli_P12b__.RAST.CDS.1375 | -
Glucose dehydrogenase (ubiquinone-8 as acceptor), periplasmatic | D-glucose [periplasm] + Water [periplasm] + Ubiquinone-8 [cytosol] => D-gluconate [periplasm] + proton [periplasm] + Ubiquinol-8 [cytosol] | several | - | - | -
L-idonate 5-dehydrogenase | 5-Dehydro-D-gluconate + proton + Nicotinamide adenine dinucleotide - reduced <=> L-Idonate + Nicotinamide adenine dinucleotide | cytosol | 1.1.1.264 | Escherichia_coli_P12b__.RAST.CDS.4901 | -
L-indonate 5-dehydrogenase (NADP) | 5-Dehydro-D-gluconate + proton + Nicotinamide adenine dinucleotide phosphate - reduced => L-Idonate + Nicotinamide adenine dinucleotide phosphate | cytosol | 1.1.1.264 | Escherichia_coli_P12b__.RAST.CDS.4901 | -
Phosphopentomutase | alpha-D-Ribose 1-phosphate <=> alpha-D-Ribose 5-phosphate | cytosol | 5.4.2.-, 5.4.2.2, 5.4.2.7 | Escherichia_coli_P12b__.RAST.CDS.5004 | -
Phosphoribosylpyrophosphate Synthetase | ATP + alpha-D-Ribose 5-phosphate <=> AMP + proton + 5-Phospho-alpha-D-ribose 1-diphosphate | cytosol | 2.7.6.1 | Escherichia_coli_P12b__.RAST.CDS.2180 | -
Ribokinase | ATP + D-ribose => ADP + proton + alpha-D-Ribose 5-phosphate | cytosol | 2.7.1.15 | Escherichia_coli_P12b__.RAST.CDS.4363 | -
D-Ribulokinase | ATP + D-ribulose => ADP + proton + D-ribulose 5-phosphate(2-) | cytosol | 2.7.1.47 | Escherichia_coli_P12b__.RAST.CDS.61 | -
L-ribulokinase (L-ribulose) | ATP + L-Ribulose => ADP + proton + L-Ribulose 5-phosphate | cytosol | 2.7.1.16 | Escherichia_coli_P12b__.RAST.CDS.61 | -
Xylulokinase | ATP + D-xylulose => ADP + proton + D-xylulose 5-phosphate(2-) | cytosol | 2.7.1.17 | Escherichia_coli_P12b__.RAST.CDS.4157 | -

Genes: Escherichia_coli_P12b__.RAST.CDS.4900, Escherichia_coli_P12b__.RAST.CDS.4363, Escherichia_coli_P12b__.RAST.CDS.5002, Escherichia_coli_P12b__.RAST.CDS.1376, Escherichia_coli_P12b__.RAST.CDS.3406, Escherichia_coli_P12b__.RAST.CDS.2466, Escherichia_coli_P12b__.RAST.CDS.1375, Escherichia_coli_P12b__.RAST.CDS.2403, Escherichia_coli_P12b__.RAST.CDS.3979, Escherichia_coli_P12b__.RAST.CDS.4902, Escherichia_coli_P12b__.RAST.CDS.4901, Escherichia_coli_P12b__.RAST.CDS.4522, Escherichia_coli_P12b__.RAST.CDS.787, Escherichia_coli_P12b__.RAST.CDS.5004, Escherichia_coli_P12b__.RAST.CDS.2180, Escherichia_coli_P12b__.RAST.CDS.61, Escherichia_coli_P12b__.RAST.CDS.3924, Escherichia_coli_P12b__.RAST.CDS.3395, Escherichia_coli_P12b__.RAST.CDS.4705, Escherichia_coli_P12b__.RAST.CDS.890, Escherichia_coli_P12b__.RAST.CDS.4558, Escherichia_coli_P12b__.RAST.CDS.7, Escherichia_coli_P12b__.RAST.CDS.2893, Escherichia_coli_P12b__.RAST.CDS.2894, Escherichia_coli_P12b__.RAST.CDS.3416, Escherichia_coli_P12b__.RAST.CDS.4157

Subsystem: Pentose phosphate pathway